Lysine biosynthesis in an organism or community that the file does not name
Subsystem of Automatically generated model for Zebrafish-Brain-het - Zebrafish-Brain-het (SimonLammmm/ad-pd-retinoid), a genome-scale metabolic model of an organism or community that the file does not name. It holds 4 reactions.
The model file names no subsystems; reactions are grouped by the subsystem or pathway that their identifiers have in BiGG, VMH, KEGG or MetaCyc, so a group may be only a fragment of its pathway.

reaction | equation | compartment | EC | gene rule | PMID
AATAm: L-2-aminoadipate:2-oxoglutarate aminotransferase [mitochondria] | 2-Oxoglutarate + L 2 Aminoadipate C6H10NO4 <=> L-Glutamate + 2-Oxoadipate C6H6O5 | mitochondrial matrix | 2.6.1.39 | - | -
L2AADIPADOR2m: L-2-aminoadipate-6-semialdehyde:NAD(P)+ 6-oxidoreductase; [mitochondria] | ATP + L 2 Aminoadipate C6H10NO4 => Diphosphate + L-2-Aminoadipate adenylate | mitochondrial matrix | 1.2.1.31 | - | -
AADPSAEDH2m: L-2-Aminoadipate-6-semialdehyde:NAD(P)+ 6-oxidoreductase [mitochondria] | L-2-Aminoadipate adenylate + Holo-lys2 => AMP + alpha-Aminoadipoyl-S-acyl enzyme | mitochondrial matrix | 1.2.1.31 | - | -
AADPSAEDH: L-2-Aminoadipate-6-semialdehyde:NAD(P)+ 6-oxidoreductase [mitochondria] | Nicotinamide adenine dinucleotide phosphate - reduced + H+ + alpha-Aminoadipoyl-S-acyl enzyme <=> Nicotinamide adenine dinucleotide phosphate + L 2 Aminoadipate 6 semialdehyde C6H11NO3 + Holo-lys2 | mitochondrial matrix | 1.2.1.31 | - | -